new_model_v2 (LewisLabUCSD/celegans_reconciliation): sucrose degradation
Organism: an organism or community that the file does not name
7 reactions and 4 genes.

1. D Fructose 1 phosphate D glyceraldehyde 3 phosphate lyase, EC 4.1.2.13
   fructose-1-phosphate ⇌ Dihydroxyacetone phosphate + D-Glyceraldehyde  (nucleus)
   Genes: T05D4.1
   Note: proteins: T05D4.1

2. Sucrose α-glucosidase, EC 3.2.1.48
   H2O + Sucrose → alpha-D-Glucose + Beta-D-fructose  (cytosol)

3. Aldose 1-epimerase, EC 5.1.3.3
   alpha-D-Glucose ⇌ D-Glucose  (cytosol)
   Genes: C01B4.6
   Note: proteins: C01B4.6

4. sucrose glucohydrolase, EC 3.2.1.20
   H2O + Sucrose ⇌ alpha-D-Glucose + Beta-D-fructose  (cytosol)
   Genes: (R05F9.12) or (D2096.3)
   Note: proteins: R05F9.12, D2096.3

5. Ketohexokinase, EC 2.7.1.3
   ATP + Beta-D-fructose → ADP + fructose-1-phosphate  (cytosol)

6. D Fructose 1 phosphate D glyceraldehyde 3 phosphate lyase, EC 4.1.2.13
   fructose-1-phosphate ⇌ Dihydroxyacetone phosphate + D-Glyceraldehyde  (cytosol)
   Genes: T05D4.1
   Note: proteins: T05D4.1

7. Triokinase, EC 2.7.1.28
   ATP + D-Glyceraldehyde → ADP + 2 H+ + Glyceraldehyde 3-phosphate  (cytosol)

Genes: T05D4.1, C01B4.6, R05F9.12, D2096.3